One subsystem of P2_D12 (Mvgnu/glyclact), a genome-scale metabolic model of an organism or community that the file does not name: 12 reactions and 9 genes.
The model file names no subsystems; reactions are grouped by the subsystem or pathway that their identifiers have in BiGG, VMH, KEGG or MetaCyc, so a group may be only a fragment of its pathway.

reaction | equation | compartment | EC | gene rule | PMID
AAAN | Acetaldehyde + Acetyl-CoA + H+ + NADH <-> S-acetoin + CoA + NAD+ | cytosol | - | - | -
Alcohol dehydrogenase (butanol) NADP depnedent | Butanol + NADP+ -> Butanal + H+ + NADPH | cytosol | 1.1.1.-, 1.1.1.1, 1.1.1.188, 1.1.1.2, 1.1.1.21 | - | -
Butanol synthase | Butanal + H+ + NADH <-> 1-Butanol + NAD+ | cytosol | 1.1.1.- | JOLBCOOK_04031 | -
Butanol synthase (NADPH) | Butanal + H+ + NADPH -> 1-Butanol + NADP+ | cytosol | 1.1.1.-, 1.1.1.1, 1.1.1.188, 1.1.1.2, 1.1.1.21 | - | -
Butyrate kinase | ATP + Butyrate (n-C4:0) <-> ADP + Butanoyl phosphate | cytosol | 2.7.2.7 | - | -
Phosphate butyryltransferase | Butanoyl-CoA + Phosphate <-> Butanoyl phosphate + CoA | cytosol | 2.3.1.19 | - | -
HCO3 equilibration reaction | CO2 + H2O <-> H+ + Bicarbonate | cytosol | 4.2.1.1 | JOLBCOOK_01466 or JOLBCOOK_02317 or JOLBCOOK_04251 or JOLBCOOK_04252 (can also be spontaneous) | -
VACOAI_2 | 4 H+ + Vinylacetyl-CoA <-> Crotonyl-CoA | cytosol | - | - | -
Acetoin dehydrogenase | R Acetoin + NAD+ -> Diacetyl + H+ + NADH | cytosol | 1.1.1.303 | JOLBCOOK_03436 or JOLBCOOK_04192 or JOLBCOOK_04201 | -
ACTD_1 | Diacetyl + NADH + H+ -> R Acetoin + NAD+ | cytosol | - | JOLBCOOK_03217 | -
Acetoin dehydrogenase | R Acetoin + NADP+ -> Diacetyl + H+ + NADPH | cytosol | - | JOLBCOOK_03436 or JOLBCOOK_04201 | -
SAOR | Diacetyl + NADH + H+ -> S-acetoin + NAD+ | cytosol | - | JOLBCOOK_03217 | -

Genes: JOLBCOOK_03436, JOLBCOOK_04192, JOLBCOOK_04201, JOLBCOOK_03217, JOLBCOOK_04031, JOLBCOOK_01466, JOLBCOOK_02317, JOLBCOOK_04251, JOLBCOOK_04252

Subsystem: Butanoate metabolism